Drug metabolism in an organism that the file does not name (part 1 of 6)
Subsystem of ecMouseGEM (ecModels, model), a genome-scale metabolic model of an organism that the file does not name. It holds 1039 reactions and 52 genes.

1. oxidation of nifepine to nitropyridine metabolite in hepatocytes (MA-R12801)
   NADP+ + nifedipine → H+ + NADPH + Nitropyridine metabolite of nifedipine  (cytosol)

2. exit of nitropyridine metabolite of nifedipine into portal vein (MA-R12799)
   Nitropyridine metabolite of nifedipine [cytosol] → Nitropyridine metabolite of nifedipine [extracellular]

3. exit of nitropyridine metabolite of nifedipine into portal vein (reversible) (MA-R12799_REV)
   Nitropyridine metabolite of nifedipine [extracellular] → Nitropyridine metabolite of nifedipine [cytosol]

4. NFDNPYitr (MA-R12971)
   Nitropyridine metabolite of nifedipine [cytosol] → Nitropyridine metabolite of nifedipine [endoplasmic reticulum]

5. demethylation of nitropyridine metabolite of nifedipine in hepatocytes (MA-R12796)
   SAH + Nitropyridine metabolite of nifedipine → SAM + acid metabolite of nifedipine  (endoplasmic reticulum)

6. NFDACitr (MA-R12999)
   acid metabolite of nifedipine [endoplasmic reticulum] → acid metabolite of nifedipine [cytosol]

7. exit of acid metabolite of nifedipine into portal vein (MA-R12795)
   acid metabolite of nifedipine [cytosol] → acid metabolite of nifedipine [extracellular]

8. exit of acid metabolite of nifedipine into portal vein (reversible) (MA-R12795_REV)
   acid metabolite of nifedipine [extracellular] → acid metabolite of nifedipine [cytosol]

9. NFDACitr (reversible) (MA-R12999_REV)
   acid metabolite of nifedipine [cytosol] → acid metabolite of nifedipine [endoplasmic reticulum]

10. oxidation of acid metabolite of nifedipine in hepatocytes (No1) (MA-R12794No1)
   H+ [endoplasmic reticulum] + NADPH [endoplasmic reticulum] + O2 [endoplasmic reticulum] + acid metabolite of nifedipine [endoplasmic reticulum] + 0.00010808 prot_Q64464 [cytosol] → H2O [endoplasmic reticulum] + NADP+ [endoplasmic reticulum] + hydroxy metabolite of nifedipine [endoplasmic reticulum]
   Genes: Cyp3a13

11. NFDOHitr (MA-R12972)
   hydroxy metabolite of nifedipine [endoplasmic reticulum] → hydroxy metabolite of nifedipine [cytosol]

12. lactonization of hydroxy metabolite of nifedipine in hepatocytes (MA-R12797)
   H+ + hydroxy metabolite of nifedipine → H2O + lactone form of nifedipine  (cytosol)

13. exit of lactone form of nifedipine into portal vein (MA-R12798)
   lactone form of nifedipine [cytosol] → lactone form of nifedipine [extracellular]

14. exit of lactone form of nifedipine into portal vein (reversible) (MA-R12798_REV)
   lactone form of nifedipine [extracellular] → lactone form of nifedipine [cytosol]

15. lactonization of hydroxy metabolite of nifedipine in hepatocytes (reversible) (MA-R12797_REV)
   H2O + lactone form of nifedipine → H+ + hydroxy metabolite of nifedipine  (cytosol)

16. exit of hydroxy metabolite of nifedipine into portal vein (MA-R12800)
   hydroxy metabolite of nifedipine [cytosol] → hydroxy metabolite of nifedipine [extracellular]

17. exit of hydroxy metabolite of nifedipine into portal vein (reversible) (MA-R12800_REV)
   hydroxy metabolite of nifedipine [extracellular] → hydroxy metabolite of nifedipine [cytosol]

18. NFDOHitr (reversible) (MA-R12972_REV)
   hydroxy metabolite of nifedipine [cytosol] → hydroxy metabolite of nifedipine [endoplasmic reticulum]

19. NFDNPYitr (reversible) (MA-R12971_REV)
   Nitropyridine metabolite of nifedipine [endoplasmic reticulum] → Nitropyridine metabolite of nifedipine [cytosol]

20. H2O2itr (MA-R13002)
   H2O2 [endoplasmic reticulum] → H2O2 [cytosol]

21. UDPRIBc (MA-R13003)
   H2O + NAD+ + UDP-glucuronate → CO2 + NADH + udp-ribose  (cytosol)

22. conjugation of oxypurinol to oxypurinol-1-riboside (MA-R12802)
   oxypurinol + udp-ribose → H+ + UDP + oxypurinol-1-riboside  (cytosol)

23. release of oxypurinol-1-riboside into hepatic vein (MA-R12804)
   oxypurinol-1-riboside [cytosol] → oxypurinol-1-riboside [extracellular]

24. release of oxypurinol-1-riboside into hepatic vein (reversible) (MA-R12804_REV)
   oxypurinol-1-riboside [extracellular] → oxypurinol-1-riboside [cytosol]

25. conjugation of oxypurinol to oxypurinol-7-riboside (MA-R12803)
   oxypurinol + udp-ribose → H+ + UDP + oxypurinol-7-riboside  (cytosol)

26. release of oxypurinol-7-riboside into hepatic vein (MA-R12805)
   oxypurinol-7-riboside [cytosol] → oxypurinol-7-riboside [extracellular]

27. release of oxypurinol-7-riboside into hepatic vein (reversible) (MA-R12805_REV)
   oxypurinol-7-riboside [extracellular] → oxypurinol-7-riboside [cytosol]

28. H2O2itr (reversible) (MA-R13002_REV)
   H2O2 [cytosol] → H2O2 [endoplasmic reticulum]

29. efflux of 12-hydroxy tacrolimus into intestinal lumen by ABC transporter (MA-R12309)
   ATP [cytosol] + H2O [cytosol] + 12-HT or M-VI, 12-hydroxy tacrolimus [cytosol] → ADP [cytosol] + H+ [cytosol] + Pi [cytosol] + 12-HT or M-VI, 12-hydroxy tacrolimus [extracellular]

30. exit of 12-hydroxy tacrolimus into portal blood (reversible) (MA-R12310_REV)
   12-HT or M-VI, 12-hydroxy tacrolimus [extracellular] → 12-HT or M-VI, 12-hydroxy tacrolimus [cytosol]

31. exit of 12-hydroxy tacrolimus into portal blood (MA-R12310)
   12-HT or M-VI, 12-hydroxy tacrolimus [cytosol] → 12-HT or M-VI, 12-hydroxy tacrolimus [extracellular]

32. 12HTACRitr (reversible) (MA-R12876_REV)
   12-HT or M-VI, 12-hydroxy tacrolimus [cytosol] → 12-HT or M-VI, 12-hydroxy tacrolimus [endoplasmic reticulum]

33. 12HTACRitr (MA-R12876)
   12-HT or M-VI, 12-hydroxy tacrolimus [endoplasmic reticulum] → 12-HT or M-VI, 12-hydroxy tacrolimus [cytosol]

34. demethylation of 13-O-desmethyl-tacrolimus to 13,31-O-Didesmethyl-tacrolimus in hepatocytes (MA-R12311)
   H+ + SAH + 13-O-desmethyl tacrolimus, 13-DMT or M-I → SAM + 13,31-O-Didesmethyl-tacrolimus  (endoplasmic reticulum)

35. 13HTACRitr (MA-R12877)
   13,31-O-Didesmethyl-tacrolimus [endoplasmic reticulum] → 13,31-O-Didesmethyl-tacrolimus [cytosol]

36. efflux of 13,31-O-Didesmethyl-tacrolimus into bile (MA-R12313)
   ATP [cytosol] + H2O [cytosol] + 13,31-O-Didesmethyl-tacrolimus [cytosol] → ADP [cytosol] + H+ [cytosol] + Pi [cytosol] + 13,31-O-Didesmethyl-tacrolimus [extracellular]

37. exit of 13,31-O-Didesmethyl-tacrolimus into hepatic vein (MA-R12314)
   13,31-O-Didesmethyl-tacrolimus [cytosol] → 13,31-O-Didesmethyl-tacrolimus [extracellular]

38. 13HTACRitr (reversible) (MA-R12877_REV)
   13,31-O-Didesmethyl-tacrolimus [cytosol] → 13,31-O-Didesmethyl-tacrolimus [endoplasmic reticulum]

39. demethylation of 31-O-desmethyl-tacrolimus to 13,31-O-Didesmethyl-tacrolimus in hepatocytes (MA-R12312)
   H+ + SAH + 31-DMT or M-II, 31-O-desmethyl tacrolimus → SAM + 13,31-O-Didesmethyl-tacrolimus  (endoplasmic reticulum)

40. demthylation of tacrolimus to 13-O-desmethyl tacrolimus in hepatocytes (MA-R12315)
   H+ + SAH + Tacrolimus → SAM + 13-O-desmethyl tacrolimus, 13-DMT or M-I  (endoplasmic reticulum)

41. demthylation of 13-O-desmethyl tacrolimus to 13,15-O-didesmethyl tacrolimus in hepatocytes (MA-R12322)
   H+ + SAH + 13-O-desmethyl tacrolimus, 13-DMT or M-I → SAM + 13,15-O-didesmethyl tacrolimus  (endoplasmic reticulum)

42. 1513TACRitr (MA-R12879)
   13,15-O-didesmethyl tacrolimus [endoplasmic reticulum] → 13,15-O-didesmethyl tacrolimus [cytosol]

43. efflux of 13,15-O-didesmethyl tacrolimus into intestinal lumen by ABC transporter (MA-R12323)
   ATP [cytosol] + H2O [cytosol] + 13,15-O-didesmethyl tacrolimus [cytosol] → ADP [cytosol] + H+ [cytosol] + Pi [cytosol] + 13,15-O-didesmethyl tacrolimus [extracellular]

44. exit of 13,15-O-didesmethyl tacrolimus into portal blood (reversible) (MA-R12324_REV)
   13,15-O-didesmethyl tacrolimus [extracellular] → 13,15-O-didesmethyl tacrolimus [cytosol]

45. exit of 13,15-O-didesmethyl tacrolimus into portal blood (MA-R12324)
   13,15-O-didesmethyl tacrolimus [cytosol] → 13,15-O-didesmethyl tacrolimus [extracellular]

46. 1513TACRitr (reversible) (MA-R12879_REV)
   13,15-O-didesmethyl tacrolimus [cytosol] → 13,15-O-didesmethyl tacrolimus [endoplasmic reticulum]

47. 13DMTitr (MA-R13007)
   13-O-desmethyl tacrolimus, 13-DMT or M-I [endoplasmic reticulum] → 13-O-desmethyl tacrolimus, 13-DMT or M-I [cytosol]

48. efflux of 13-O-desmethyl tacrolimus into intestinal lumen by ABC transporter (MA-R12316)
   ATP [cytosol] + H2O [cytosol] + 13-O-desmethyl tacrolimus, 13-DMT or M-I [cytosol] → ADP [cytosol] + H+ [cytosol] + Pi [cytosol] + 13-O-desmethyl tacrolimus, 13-DMT or M-I [extracellular]

49. exit of 13-O-desmethyl tacrolimus into portal blood (reversible) (MA-R12317_REV)
   13-O-desmethyl tacrolimus, 13-DMT or M-I [extracellular] → 13-O-desmethyl tacrolimus, 13-DMT or M-I [cytosol]

50. exit of 13-O-desmethyl tacrolimus into portal blood (MA-R12317)
   13-O-desmethyl tacrolimus, 13-DMT or M-I [cytosol] → 13-O-desmethyl tacrolimus, 13-DMT or M-I [extracellular]

51. 13DMTitr (reversible) (MA-R13007_REV)
   13-O-desmethyl tacrolimus, 13-DMT or M-I [cytosol] → 13-O-desmethyl tacrolimus, 13-DMT or M-I [endoplasmic reticulum]

52. efflux of 1,4-Dihydroxy-midazolam into hepatic vein (MA-R12320)
   1,4-Dihydroxy-midazolam [cytosol] → 1,4-Dihydroxy-midazolam [extracellular]

53. efflux of 1,4-Dihydroxy-midazolam into hepatic vein (reversible) (MA-R12320_REV)
   1,4-Dihydroxy-midazolam [extracellular] → 1,4-Dihydroxy-midazolam [cytosol]

54. 14HMDZitr (reversible) (MA-R12878_REV)
   1,4-Dihydroxy-midazolam [cytosol] → 1,4-Dihydroxy-midazolam [endoplasmic reticulum]

55. 14HMDZitr (MA-R12878)
   1,4-Dihydroxy-midazolam [endoplasmic reticulum] → 1,4-Dihydroxy-midazolam [cytosol]

56. demthylation of 15-O-desmethyl tacrolimus to 13,15-O-didesmethyl tacrolimus in hepatocytes (MA-R12321)
   H+ + SAH + 15-DMT or M-III, 15-O-desmethyl tacrolimus → SAM + 13,15-O-didesmethyl tacrolimus  (endoplasmic reticulum)

57. demethylation of 15-O-desmethyl tacrolimus to 15, 31-O-Didesmethyl-tacrolimus in hepatocytes (MA-R12325)
   H+ + SAH + 15-DMT or M-III, 15-O-desmethyl tacrolimus → SAM + 15,31-O-Didesmethyl-tacrolimus  (endoplasmic reticulum)

58. 1531TACRitr (MA-R12880)
   15,31-O-Didesmethyl-tacrolimus [endoplasmic reticulum] → 15,31-O-Didesmethyl-tacrolimus [cytosol]

59. efflux of 15, 31-O-Didesmethyl-tacrolimus into bile (MA-R12326)
   ATP [cytosol] + H2O [cytosol] + 15,31-O-Didesmethyl-tacrolimus [cytosol] → ADP [cytosol] + H+ [cytosol] + Pi [cytosol] + 15,31-O-Didesmethyl-tacrolimus [extracellular]

60. exit of 15, 31-O-Didesmethyl-tacrolimus into hepatic vein (MA-R12327)
   15,31-O-Didesmethyl-tacrolimus [cytosol] → 15,31-O-Didesmethyl-tacrolimus [extracellular]

61. 1531TACRitr (reversible) (MA-R12880_REV)
   15,31-O-Didesmethyl-tacrolimus [cytosol] → 15,31-O-Didesmethyl-tacrolimus [endoplasmic reticulum]

62. demethylation of 31-O-desmethyl tacrolimus to 15, 31-O-Didesmethyl-tacrolimus in hepatocytes (MA-R12328)
   H+ + SAH + 31-DMT or M-II, 31-O-desmethyl tacrolimus → SAM + 15,31-O-Didesmethyl-tacrolimus  (endoplasmic reticulum)

63. demethylation of tacrolimus to 15-O-desmethyl tacrolimus in hepatocytes (MA-R12329)
   H+ + SAH + Tacrolimus → SAM + 15-DMT or M-III, 15-O-desmethyl tacrolimus  (endoplasmic reticulum)

64. 15DMTitr (MA-R13008)
   15-DMT or M-III, 15-O-desmethyl tacrolimus [endoplasmic reticulum] → 15-DMT or M-III, 15-O-desmethyl tacrolimus [cytosol]

65. efflux of 15-O-desmethyl tacrolimus into intestinal lumen by ABC transporter (MA-R12330)
   ATP [cytosol] + H2O [cytosol] + 15-DMT or M-III, 15-O-desmethyl tacrolimus [cytosol] → ADP [cytosol] + H+ [cytosol] + Pi [cytosol] + 15-DMT or M-III, 15-O-desmethyl tacrolimus [extracellular]

66. exit of 15-O-desmethyl tacrolimus into portal blood (reversible) (MA-R12331_REV)
   15-DMT or M-III, 15-O-desmethyl tacrolimus [extracellular] → 15-DMT or M-III, 15-O-desmethyl tacrolimus [cytosol]

67. exit of 15-O-desmethyl tacrolimus into portal blood (MA-R12331)
   15-DMT or M-III, 15-O-desmethyl tacrolimus [cytosol] → 15-DMT or M-III, 15-O-desmethyl tacrolimus [extracellular]

68. 15DMTitr (reversible) (MA-R13008_REV)
   15-DMT or M-III, 15-O-desmethyl tacrolimus [cytosol] → 15-DMT or M-III, 15-O-desmethyl tacrolimus [endoplasmic reticulum]

69. release of 1-hydroxy S-ibuprofen-glucuronide into hepatic vein (MA-R12332)
   1-hydroxy S-ibuprofen-glucuronide [cytosol] → 1-hydroxy S-ibuprofen-glucuronide [extracellular]

70. release of 1-hydroxy S-ibuprofen-glucuronide into hepatic vein (reversible) (MA-R12332_REV)
   1-hydroxy S-ibuprofen-glucuronide [extracellular] → 1-hydroxy S-ibuprofen-glucuronide [cytosol]

71. 1HIBUPGLUitr (reversible) (MA-R12882_REV)
   1-hydroxy S-ibuprofen-glucuronide [cytosol] → 1-hydroxy S-ibuprofen-glucuronide [endoplasmic reticulum]

72. 1HIBUPGLUitr (MA-R12882)
   1-hydroxy S-ibuprofen-glucuronide [endoplasmic reticulum] → 1-hydroxy S-ibuprofen-glucuronide [cytosol]

73. release of 1-hydroxy-ibuprofen into hepatic vein (MA-R12334)
   1-hydroxy S-ibuprofen [cytosol] → 1-hydroxy S-ibuprofen [extracellular]

74. release of 1-hydroxy-ibuprofen into hepatic vein (reversible) (MA-R12334_REV)
   1-hydroxy S-ibuprofen [extracellular] → 1-hydroxy S-ibuprofen [cytosol]

75. 1HIBUP_Sitr (reversible) (MA-R12881_REV)
   1-hydroxy S-ibuprofen [cytosol] → 1-hydroxy S-ibuprofen [endoplasmic reticulum]

76. 1HIBUP_Sitr (MA-R12881)
   1-hydroxy S-ibuprofen [endoplasmic reticulum] → 1-hydroxy S-ibuprofen [cytosol]

77. glucuronidation of 1-hydroxy ibuprofen (arm) (arm_MA-R12333)
   UDP-glucuronate + 1-hydroxy S-ibuprofen → pmet_MA-R12333  (endoplasmic reticulum)
   Genes: Ugt1a2 or Ugt1a7c or Ugt2b1

78. glucuronidation of 1-hydroxy ibuprofen (No1) (MA-R12333No1)
   0.0034722 prot_P70691 [cytosol] + pmet_MA-R12333 [endoplasmic reticulum] → UDP [endoplasmic reticulum] + 1-hydroxy S-ibuprofen-glucuronide [endoplasmic reticulum]
   Genes: Ugt1a2

79. glucuronidation of 1-hydroxy ibuprofen (No2) (MA-R12333No2)
   0.0034722 prot_Q6ZQM8 [cytosol] + pmet_MA-R12333 [endoplasmic reticulum] → UDP [endoplasmic reticulum] + 1-hydroxy S-ibuprofen-glucuronide [endoplasmic reticulum]
   Genes: Ugt1a7c

80. glucuronidation of 1-OH-midazolam in enterocytes (MA-R12335)
   UDP-glucuronate + 1'-OH-midazolam → H+ + UDP + 1'-OH-midazolam-glucuronide  (endoplasmic reticulum)
   Genes: Ugt1a5 or Ugt2b1

81. 1HMDGLUCitr (MA-R12883)
   1'-OH-midazolam-glucuronide [endoplasmic reticulum] → 1'-OH-midazolam-glucuronide [cytosol]

82. uptake of 1-OH-midazolam-glucuronide into hepatocytes (reversible) (MA-R12336_REV)
   1'-OH-midazolam-glucuronide [cytosol] → 1'-OH-midazolam-glucuronide [extracellular]

83. uptake of 1-OH-midazolam-glucuronide into hepatocytes (MA-R12336)
   1'-OH-midazolam-glucuronide [extracellular] → 1'-OH-midazolam-glucuronide [cytosol]

84. 1HMDGLUCitr (reversible) (MA-R12883_REV)
   1'-OH-midazolam-glucuronide [cytosol] → 1'-OH-midazolam-glucuronide [endoplasmic reticulum]

85. efflux of 1-OH-midazolam into portal blood (MA-R12338)
   1'-OH-midazolam [cytosol] → 1'-OH-midazolam [extracellular]

86. efflux of 1-OH-midazolam into portal blood (reversible) (MA-R12338_REV)
   1'-OH-midazolam [extracellular] → 1'-OH-midazolam [cytosol]

87. 1OHMDZitr (reversible) (MA-R12997_REV)
   1'-OH-midazolam [cytosol] → 1'-OH-midazolam [endoplasmic reticulum]

88. 1OHMDZitr (MA-R12997)
   1'-OH-midazolam [endoplasmic reticulum] → 1'-OH-midazolam [cytosol]

89. oxidation of 1-OH-midazolam to 1,4-Dihydroxy-midazolam in hepatocytes (No1) (MA-R12319No1)
   H+ [endoplasmic reticulum] + NADPH [endoplasmic reticulum] + O2 [endoplasmic reticulum] + 1'-OH-midazolam [endoplasmic reticulum] + 0.00010808 prot_Q64464 [cytosol] → H2O [endoplasmic reticulum] + NADP+ [endoplasmic reticulum] + 1,4-Dihydroxy-midazolam [endoplasmic reticulum]
   Genes: Cyp3a13

90. conversion of 2-hydroxy-atorvastatin-acid to its lactone form in hepatocytes (MA-R12339)
   ATP + 2-hydroxy-atorvastatin-acid / ortho-hydroxy-atorvastatin acid → AMP + PPi + 2-hydroxy-atorvastatin-lactone / ortho-hydroxy-atorvastatin lactone  (cytosol)

91. efflux of 2-hydroxy-atorvastatin-lactone into portal blood (MA-R12351)
   2-hydroxy-atorvastatin-lactone / ortho-hydroxy-atorvastatin lactone [cytosol] → 2-hydroxy-atorvastatin-lactone / ortho-hydroxy-atorvastatin lactone [extracellular]

92. uptake of 2-hydroxy-atorvastatin-lactone into hepatocytes (MA-R12352)
   HCO3- [cytosol] + 2-hydroxy-atorvastatin-lactone / ortho-hydroxy-atorvastatin lactone [extracellular] → HCO3- [extracellular] + 2-hydroxy-atorvastatin-lactone / ortho-hydroxy-atorvastatin lactone [cytosol]
   Genes: Slco1b2 or Slco2b1

93. uptake of 2-hydroxy-atorvastatin-lactone into hepatocytes (reversible) (MA-R12352_REV)
   HCO3- [extracellular] + 2-hydroxy-atorvastatin-lactone / ortho-hydroxy-atorvastatin lactone [cytosol] → HCO3- [cytosol] + 2-hydroxy-atorvastatin-lactone / ortho-hydroxy-atorvastatin lactone [extracellular]
   Genes: Slco1b2 or Slco2b1

94. efflux of 2-hydroxy-atorvastatin-lactone into portal blood (reversible) (MA-R12351_REV)
   2-hydroxy-atorvastatin-lactone / ortho-hydroxy-atorvastatin lactone [extracellular] → 2-hydroxy-atorvastatin-lactone / ortho-hydroxy-atorvastatin lactone [cytosol]

95. conversion of 2-hydroxy-atorvastatin-lactone to its acid form in hepatocytes (No1) (MA-R12343No1)
   H2O + 2-hydroxy-atorvastatin-lactone / ortho-hydroxy-atorvastatin lactone + 1.1906e-07 prot_Q62087 → H+ + 2-hydroxy-atorvastatin-acid / ortho-hydroxy-atorvastatin acid  (cytosol)
   Genes: Pon3

96. efflux of 2-hydroxy-atorvastatin-acid into portal blood (MA-R12345)
   2-hydroxy-atorvastatin-acid / ortho-hydroxy-atorvastatin acid [cytosol] → 2-hydroxy-atorvastatin-acid / ortho-hydroxy-atorvastatin acid [extracellular]

97. uptake of 2-hydroxy-atorvastatin-acid into hepatocytes (MA-R12346)
   HCO3- [cytosol] + 2-hydroxy-atorvastatin-acid / ortho-hydroxy-atorvastatin acid [extracellular] → HCO3- [extracellular] + 2-hydroxy-atorvastatin-acid / ortho-hydroxy-atorvastatin acid [cytosol]
   Genes: Slco1b2 or Slco2b1

98. uptake of 2-hydroxy-atorvastatin-acid into hepatocytes (reversible) (MA-R12346_REV)
   HCO3- [extracellular] + 2-hydroxy-atorvastatin-acid / ortho-hydroxy-atorvastatin acid [cytosol] → HCO3- [cytosol] + 2-hydroxy-atorvastatin-acid / ortho-hydroxy-atorvastatin acid [extracellular]
   Genes: Slco1b2 or Slco2b1

99. efflux of 2-hydroxy-atorvastatin-acid into portal blood (reversible) (MA-R12345_REV)
   2-hydroxy-atorvastatin-acid / ortho-hydroxy-atorvastatin acid [extracellular] → 2-hydroxy-atorvastatin-acid / ortho-hydroxy-atorvastatin acid [cytosol]

100. 2HATVACIDitr (reversible) (MA-R13026_REV)
   2-hydroxy-atorvastatin-acid / ortho-hydroxy-atorvastatin acid [cytosol] → 2-hydroxy-atorvastatin-acid / ortho-hydroxy-atorvastatin acid [endoplasmic reticulum]

101. 2HATVACIDitr (MA-R13026)
   2-hydroxy-atorvastatin-acid / ortho-hydroxy-atorvastatin acid [endoplasmic reticulum] → 2-hydroxy-atorvastatin-acid / ortho-hydroxy-atorvastatin acid [cytosol]

102. efflux of 2-hydroxy-atorvastatin-acid into bile (arm) (arm_MA-R12344)
   ATP + H2O + 2-hydroxy-atorvastatin-acid / ortho-hydroxy-atorvastatin acid → pmet_MA-R12344  (cytosol)
   Genes: Abcb1a or Abcc2

103. efflux of 2-hydroxy-atorvastatin-acid into bile (No1) (MA-R12344No1)
   5.2214e-06 prot_P21447 [cytosol] + pmet_MA-R12344 [cytosol] → ADP [cytosol] + H+ [cytosol] + Pi [cytosol] + 2-hydroxy-atorvastatin-acid / ortho-hydroxy-atorvastatin acid [extracellular]
   Genes: Abcb1a

104. efflux of 2-hydroxy-atorvastatin-acid into bile (No2) (MA-R12344No2)
   5.2214e-06 prot_Q8VI47 [cytosol] + pmet_MA-R12344 [cytosol] → ADP [cytosol] + H+ [cytosol] + Pi [cytosol] + 2-hydroxy-atorvastatin-acid / ortho-hydroxy-atorvastatin acid [extracellular]
   Genes: Abcc2

105. glucuronidation of 2-hydroxy-atorvastatin-acid in hepatocytes (No1) (MA-R12340No1)
   UDP-glucuronate [endoplasmic reticulum] + 2-hydroxy-atorvastatin-acid / ortho-hydroxy-atorvastatin acid [endoplasmic reticulum] + 0.0034722 prot_P70691 [cytosol] → UDP [endoplasmic reticulum] + 2-hydroxy-atorvastatin-acyl-glucuronide [endoplasmic reticulum]
   Genes: Ugt1a2

106. 2HATVACIDGLUCitr (MA-R12884)
   2-hydroxy-atorvastatin-acyl-glucuronide [endoplasmic reticulum] → 2-hydroxy-atorvastatin-acyl-glucuronide [cytosol]

107. 2HATVACIDGLUCitr (reversible) (MA-R12884_REV)
   2-hydroxy-atorvastatin-acyl-glucuronide [cytosol] → 2-hydroxy-atorvastatin-acyl-glucuronide [endoplasmic reticulum]

108. efflux of 2-hydroxy-atorvastatin-acyl-glucuronide into bile (arm) (arm_MA-R12341)
   ATP + H2O + 2-hydroxy-atorvastatin-acyl-glucuronide → pmet_MA-R12341  (cytosol)
   Genes: Abcb1a or Abcc2

109. efflux of 2-hydroxy-atorvastatin-acyl-glucuronide into bile (No1) (MA-R12341No1)
   5.2214e-06 prot_P21447 [cytosol] + pmet_MA-R12341 [cytosol] → ADP [cytosol] + H+ [cytosol] + Pi [cytosol] + 2-hydroxy-atorvastatin-acyl-glucuronide [extracellular]
   Genes: Abcb1a

110. efflux of 2-hydroxy-atorvastatin-acyl-glucuronide into bile (No2) (MA-R12341No2)
   5.2214e-06 prot_Q8VI47 [cytosol] + pmet_MA-R12341 [cytosol] → ADP [cytosol] + H+ [cytosol] + Pi [cytosol] + 2-hydroxy-atorvastatin-acyl-glucuronide [extracellular]
   Genes: Abcc2

111. uptake of 3-alpha-5-beta-dihydroxy pravastatin by hepatocytes (MA-R12362)
   HCO3- [cytosol] + 3'-alpha,5'beta-dihydroxy-pravastatin / 3'-alpha5'beta6'beta-trihydroxy pravastatin [extracellular] → HCO3- [extracellular] + 3'-alpha,5'beta-dihydroxy-pravastatin / 3'-alpha5'beta6'beta-trihydroxy pravastatin [cytosol]
   Genes: Slco1b2 or Slco2b1

112. 3-alpha-5-beta-dihydroxy pravastatin exit into portal blood (MA-R12361)
   3'-alpha,5'beta-dihydroxy-pravastatin / 3'-alpha5'beta6'beta-trihydroxy pravastatin [cytosol] → 3'-alpha,5'beta-dihydroxy-pravastatin / 3'-alpha5'beta6'beta-trihydroxy pravastatin [extracellular]

113. 3-alpha-5-beta-dihydroxy pravastatin exit into portal blood (reversible) (MA-R12361_REV)
   3'-alpha,5'beta-dihydroxy-pravastatin / 3'-alpha5'beta6'beta-trihydroxy pravastatin [extracellular] → 3'-alpha,5'beta-dihydroxy-pravastatin / 3'-alpha5'beta6'beta-trihydroxy pravastatin [cytosol]

114. uptake of 3-alpha-5-beta-dihydroxy pravastatin by hepatocytes (reversible) (MA-R12362_REV)
   HCO3- [extracellular] + 3'-alpha,5'beta-dihydroxy-pravastatin / 3'-alpha5'beta6'beta-trihydroxy pravastatin [cytosol] → HCO3- [cytosol] + 3'-alpha,5'beta-dihydroxy-pravastatin / 3'-alpha5'beta6'beta-trihydroxy pravastatin [extracellular]
   Genes: Slco1b2 or Slco2b1

115. uptake of 3-hydroxy pravastatin by hepatocytes (MA-R12378)
   HCO3- [cytosol] + 3'-S-hydroxy-pravastatin [extracellular] → HCO3- [extracellular] + 3'-S-hydroxy-pravastatin [cytosol]
   Genes: Slco1b2 or Slco2b1

116. 3-hydroxy pravastatin exit into portal blood (MA-R12377)
   3'-S-hydroxy-pravastatin [cytosol] → 3'-S-hydroxy-pravastatin [extracellular]

117. 3-hydroxy pravastatin exit into portal blood (reversible) (MA-R12377_REV)
   3'-S-hydroxy-pravastatin [extracellular] → 3'-S-hydroxy-pravastatin [cytosol]

118. 3HPVSCOAhc (MA-R12991)
   ATP + CoA + 3'-S-hydroxy-pravastatin → AMP + PPi + 3'-S-hydroxy-pravastatin-CoA  (cytosol)

119. 3HPVSCOAitx (MA-R12896)
   3'-S-hydroxy-pravastatin-CoA [cytosol] → 3'-S-hydroxy-pravastatin-CoA [peroxisome]

120. 3HPVSCOAitx (reversible) (MA-R12896_REV)
   3'-S-hydroxy-pravastatin-CoA [peroxisome] → 3'-S-hydroxy-pravastatin-CoA [cytosol]

121. 3HPVSCOAitm (reversible) (MA-R12895_REV)
   3'-S-hydroxy-pravastatin-CoA [cytosol] → 3'-S-hydroxy-pravastatin-CoA [mitochondria]

122. 3HPVSCOAitm (MA-R12895)
   3'-S-hydroxy-pravastatin-CoA [mitochondria] → 3'-S-hydroxy-pravastatin-CoA [cytosol]

123. beta oxidation of 3-S-hydroxy-pravastatin-CoA to tatranor-CoA derivative in hepatocytes, mitochondria (arm) (arm_MA-R12371)
   2 CoA + 2 FAD + 2 H2O + 2 NAD+ + 3'-S-hydroxy-pravastatin-CoA → pmet_MA-R12371  (mitochondria)
   Genes: Acadvl or Hadha or Hadhb

124. beta oxidation of 3-S-hydroxy-pravastatin-CoA to tatranor-CoA derivative in hepatocytes, mitochondria (No1) (MA-R12371No1)
   6.825e-06 prot_P50544 [cytosol] + pmet_MA-R12371 [mitochondria] → 2 acetyl-CoA [mitochondria] + 2 FADH2 [mitochondria] + 2 H+ [mitochondria] + 2 NADH [mitochondria] + O2 [mitochondria] + 3'-S-hydroxy-pravastatin-tetranor-CoA [mitochondria]
   Genes: Acadvl

125. 3HPVSTETCOAitm (MA-R12897)
   3'-S-hydroxy-pravastatin-tetranor-CoA [mitochondria] → 3'-S-hydroxy-pravastatin-tetranor-CoA [cytosol]

126. 3HPVSTEThc (MA-R12992)
   H2O + 3'-S-hydroxy-pravastatin-tetranor-CoA → CoA + H+ + 3'-S-hydroxy-pravastatin-tetranor  (cytosol)

127. exit of 3-S-hydroxy-pravastatin-tetranor into hepatic vein (MA-R12374)
   3'-S-hydroxy-pravastatin-tetranor [cytosol] → 3'-S-hydroxy-pravastatin-tetranor [extracellular]

128. exit of 3-S-hydroxy-pravastatin-tetranor into hepatic vein (reversible) (MA-R12374_REV)
   3'-S-hydroxy-pravastatin-tetranor [extracellular] → 3'-S-hydroxy-pravastatin-tetranor [cytosol]

129. efflux of 3-S-hydroxy-pravastatin-tetranor into bile (arm) (arm_MA-R12373)
   ATP + H2O + 3'-S-hydroxy-pravastatin-tetranor → pmet_MA-R12373  (cytosol)
   Genes: Abcb11 or Abcc2 or Abcg2

130. efflux of 3-S-hydroxy-pravastatin-tetranor into bile (No1) (MA-R12373No1)
   5.2214e-06 prot_Q9QY30 [cytosol] + pmet_MA-R12373 [cytosol] → ADP [cytosol] + H+ [cytosol] + Pi [cytosol] + 3'-S-hydroxy-pravastatin-tetranor [extracellular]
   Genes: Abcb11

131. efflux of 3-S-hydroxy-pravastatin-tetranor into bile (No2) (MA-R12373No2)
   5.2214e-06 prot_Q8VI47 [cytosol] + pmet_MA-R12373 [cytosol] → ADP [cytosol] + H+ [cytosol] + Pi [cytosol] + 3'-S-hydroxy-pravastatin-tetranor [extracellular]
   Genes: Abcc2

132. efflux of 3-S-hydroxy-pravastatin-tetranor into bile (No3) (MA-R12373No3)
   5.2214e-06 prot_Q7TMS5 [cytosol] + pmet_MA-R12373 [cytosol] → ADP [cytosol] + H+ [cytosol] + Pi [cytosol] + 3'-S-hydroxy-pravastatin-tetranor [extracellular]
   Genes: Abcg2

133. 3HPVSTETCOAitm (reversible) (MA-R12897_REV)
   3'-S-hydroxy-pravastatin-tetranor-CoA [cytosol] → 3'-S-hydroxy-pravastatin-tetranor-CoA [mitochondria]

134. 3HPVSTETCOAitx (reversible) (MA-R12898_REV)
   3'-S-hydroxy-pravastatin-tetranor-CoA [cytosol] → 3'-S-hydroxy-pravastatin-tetranor-CoA [peroxisome]

135. 3HPVSTETCOAitx (MA-R12898)
   3'-S-hydroxy-pravastatin-tetranor-CoA [peroxisome] → 3'-S-hydroxy-pravastatin-tetranor-CoA [cytosol]

136. beta oxidation of 3-S-hydroxy-pravastatin-CoA to tatranor-CoA derivative in hepatocytes, mitochondria (No2) (MA-R12371No2)
   4.9017e-08 prot_Q8BMS1 [cytosol] + pmet_MA-R12371 [mitochondria] → 2 acetyl-CoA [mitochondria] + 2 FADH2 [mitochondria] + 2 H+ [mitochondria] + 2 NADH [mitochondria] + O2 [mitochondria] + 3'-S-hydroxy-pravastatin-tetranor-CoA [mitochondria]
   Genes: Hadha

137. beta oxidation of 3-S-hydroxy-pravastatin-CoA to tatranor-CoA derivative in hepatocytes, mitochondria (No3) (MA-R12371No3)
   1.8769e-05 prot_Q99JY0 [cytosol] + pmet_MA-R12371 [mitochondria] → 2 acetyl-CoA [mitochondria] + 2 FADH2 [mitochondria] + 2 H+ [mitochondria] + 2 NADH [mitochondria] + O2 [mitochondria] + 3'-S-hydroxy-pravastatin-tetranor-CoA [mitochondria]
   Genes: Hadhb

138. beta oxidation of 3-S-hydroxy-pravastatin-CoA to tetranor-CoA in hepatocytes, peroxisomes (arm) (arm_MA-R12372)
   2 CoA + 2 H2O + 2 NAD+ + O2 + 3'-S-hydroxy-pravastatin-CoA → pmet_MA-R12372  (peroxisome)
   Genes: Acaa1a or Acaa1b or Acox1 or Ehhadh or Hsd17b4

139. beta oxidation of 3-S-hydroxy-pravastatin-CoA to tetranor-CoA in hepatocytes, peroxisomes (No1) (MA-R12372No1)
   1.8769e-05 prot_Q921H8 [cytosol] + pmet_MA-R12372 [peroxisome] → 2 acetyl-CoA [peroxisome] + 2 H+ [peroxisome] + 2 H2O2 [peroxisome] + 2 NADH [peroxisome] + 3'-S-hydroxy-pravastatin-tetranor-CoA [peroxisome]
   Genes: Acaa1a

140. beta oxidation of 3-S-hydroxy-pravastatin-CoA to tetranor-CoA in hepatocytes, peroxisomes (No2) (MA-R12372No2)
   1.8769e-05 prot_Q8VCH0 [cytosol] + pmet_MA-R12372 [peroxisome] → 2 acetyl-CoA [peroxisome] + 2 H+ [peroxisome] + 2 H2O2 [peroxisome] + 2 NADH [peroxisome] + 3'-S-hydroxy-pravastatin-tetranor-CoA [peroxisome]
   Genes: Acaa1b

141. beta oxidation of 3-S-hydroxy-pravastatin-CoA to tetranor-CoA in hepatocytes, peroxisomes (No3) (MA-R12372No3)
   8.0051e-05 prot_Q9R0H0 [cytosol] + pmet_MA-R12372 [peroxisome] → 2 acetyl-CoA [peroxisome] + 2 H+ [peroxisome] + 2 H2O2 [peroxisome] + 2 NADH [peroxisome] + 3'-S-hydroxy-pravastatin-tetranor-CoA [peroxisome]
   Genes: Acox1

142. beta oxidation of 3-S-hydroxy-pravastatin-CoA to tetranor-CoA in hepatocytes, peroxisomes (No4) (MA-R12372No4)
   3.0575e-07 prot_Q9DBM2 [cytosol] + pmet_MA-R12372 [peroxisome] → 2 acetyl-CoA [peroxisome] + 2 H+ [peroxisome] + 2 H2O2 [peroxisome] + 2 NADH [peroxisome] + 3'-S-hydroxy-pravastatin-tetranor-CoA [peroxisome]
   Genes: Ehhadh

143. beta oxidation of 3-S-hydroxy-pravastatin-CoA to tetranor-CoA in hepatocytes, peroxisomes (No5) (MA-R12372No5)
   1.4172e-06 prot_P51660 [cytosol] + pmet_MA-R12372 [peroxisome] → 2 acetyl-CoA [peroxisome] + 2 H+ [peroxisome] + 2 H2O2 [peroxisome] + 2 NADH [peroxisome] + 3'-S-hydroxy-pravastatin-tetranor-CoA [peroxisome]
   Genes: Hsd17b4

144. uptake of 3-hydroxy pravastatin by hepatocytes (reversible) (MA-R12378_REV)
   HCO3- [extracellular] + 3'-S-hydroxy-pravastatin [cytosol] → HCO3- [cytosol] + 3'-S-hydroxy-pravastatin [extracellular]
   Genes: Slco1b2 or Slco2b1

145. uptake of 3-alpha-iso-pravastatin by hepatocytes (MA-R12385)
   HCO3- [cytosol] + 3-alpha-iso-pravastatin [extracellular] → HCO3- [extracellular] + 3-alpha-iso-pravastatin [cytosol]
   Genes: Slco1b2 or Slco2b1

146. 3-alpha-iso-pravastatin exit into portal blood (MA-R12384)
   3-alpha-iso-pravastatin [cytosol] → 3-alpha-iso-pravastatin [extracellular]

147. 3-alpha-iso-pravastatin exit into portal blood (reversible) (MA-R12384_REV)
   3-alpha-iso-pravastatin [extracellular] → 3-alpha-iso-pravastatin [cytosol]

148. uptake of 3-alpha-iso-pravastatin by hepatocytes (reversible) (MA-R12385_REV)
   HCO3- [extracellular] + 3-alpha-iso-pravastatin [cytosol] → HCO3- [cytosol] + 3-alpha-iso-pravastatin [extracellular]
   Genes: Slco1b2 or Slco2b1

149. uptake of 4-hydroxy-atorvastatin-acid into hepatocytes (MA-R12396)
   HCO3- [cytosol] + 4-hydroxy-atorvastatin-acid / para-hydroxy-atorvastatin acid [extracellular] → HCO3- [extracellular] + 4-hydroxy-atorvastatin-acid / para-hydroxy-atorvastatin acid [cytosol]
   Genes: Slco1b2 or Slco2b1

150. efflux of 4-hydroxy-atorvastatin-acid into portal blood (MA-R12395)
   4-hydroxy-atorvastatin-acid / para-hydroxy-atorvastatin acid [cytosol] → 4-hydroxy-atorvastatin-acid / para-hydroxy-atorvastatin acid [extracellular]

151. efflux of 4-hydroxy-atorvastatin-acid into portal blood (reversible) (MA-R12395_REV)
   4-hydroxy-atorvastatin-acid / para-hydroxy-atorvastatin acid [extracellular] → 4-hydroxy-atorvastatin-acid / para-hydroxy-atorvastatin acid [cytosol]

152. conversion of 4-hydroxy-atorvastatin-lactone to its acid form in hepatocytes (MA-R12398)
   ATP + 4-hydroxy-atorvastatin-acid / para-hydroxy-atorvastatin acid → AMP + PPi + 4-hydroxy-atorvastatin-lactone / para-hydroxy-atorvastatin lactone  (cytosol)

153. efflux of 4-hydroxy-atorvastatin-lactone into portal blood (MA-R12400)
   4-hydroxy-atorvastatin-lactone / para-hydroxy-atorvastatin lactone [cytosol] → 4-hydroxy-atorvastatin-lactone / para-hydroxy-atorvastatin lactone [extracellular]

154. uptake of 4-hydroxy-atorvastatin-lactone into hepatocytes (MA-R12401)
   HCO3- [cytosol] + 4-hydroxy-atorvastatin-lactone / para-hydroxy-atorvastatin lactone [extracellular] → HCO3- [extracellular] + 4-hydroxy-atorvastatin-lactone / para-hydroxy-atorvastatin lactone [cytosol]
   Genes: Slco1b2 or Slco2b1

155. uptake of 4-hydroxy-atorvastatin-lactone into hepatocytes (reversible) (MA-R12401_REV)
   HCO3- [extracellular] + 4-hydroxy-atorvastatin-lactone / para-hydroxy-atorvastatin lactone [cytosol] → HCO3- [cytosol] + 4-hydroxy-atorvastatin-lactone / para-hydroxy-atorvastatin lactone [extracellular]
   Genes: Slco1b2 or Slco2b1

156. efflux of 4-hydroxy-atorvastatin-lactone into portal blood (reversible) (MA-R12400_REV)
   4-hydroxy-atorvastatin-lactone / para-hydroxy-atorvastatin lactone [extracellular] → 4-hydroxy-atorvastatin-lactone / para-hydroxy-atorvastatin lactone [cytosol]

157. 4HATVLACitr (reversible) (MA-R12905_REV)
   4-hydroxy-atorvastatin-lactone / para-hydroxy-atorvastatin lactone [cytosol] → 4-hydroxy-atorvastatin-lactone / para-hydroxy-atorvastatin lactone [endoplasmic reticulum]

158. 4HATVLACitr (MA-R12905)
   4-hydroxy-atorvastatin-lactone / para-hydroxy-atorvastatin lactone [endoplasmic reticulum] → 4-hydroxy-atorvastatin-lactone / para-hydroxy-atorvastatin lactone [cytosol]

159. conversion of 4-hydroxy-atorvastatin-lactone to its acid form in hepatocytes (No1) (MA-R12393No1)
   H2O + 4-hydroxy-atorvastatin-lactone / para-hydroxy-atorvastatin lactone + 1.1906e-07 prot_Q62087 → H+ + 4-hydroxy-atorvastatin-acid / para-hydroxy-atorvastatin acid  (cytosol)
   Genes: Pon3

160. uptake of 4-hydroxy-atorvastatin-acid into hepatocytes (reversible) (MA-R12396_REV)
   HCO3- [extracellular] + 4-hydroxy-atorvastatin-acid / para-hydroxy-atorvastatin acid [cytosol] → HCO3- [cytosol] + 4-hydroxy-atorvastatin-acid / para-hydroxy-atorvastatin acid [extracellular]
   Genes: Slco1b2 or Slco2b1

161. uptake of 6-epi-pravastatin by hepatocytes (MA-R12431)
   HCO3- [cytosol] + 6-epipravastatin [extracellular] → HCO3- [extracellular] + 6-epipravastatin [cytosol]
   Genes: Slco1b2 or Slco2b1

162. 6-epi-pravastatin exit into portal blood (MA-R12429)
   6-epipravastatin [cytosol] → 6-epipravastatin [extracellular]

163. 6-epi-pravastatin exit into portal blood (reversible) (MA-R12429_REV)
   6-epipravastatin [extracellular] → 6-epipravastatin [cytosol]

164. uptake of 6-epi-pravastatin by hepatocytes (reversible) (MA-R12431_REV)
   HCO3- [extracellular] + 6-epipravastatin [cytosol] → HCO3- [cytosol] + 6-epipravastatin [extracellular]
   Genes: Slco1b2 or Slco2b1

165. uptake of atorvastatin by enterocytes (MA-R12510)
   HCO3- [cytosol] + atorvastatin-acid [extracellular] → HCO3- [extracellular] + atorvastatin-acid [cytosol]
   Genes: Slco2b1

166. lactonization of atorvastatin in hepatocytes (MA-R12520)
   ATP + atorvastatin-acid → AMP + PPi + atorvastatin-lactone  (cytosol)

167. ATVLACitr (MA-R13010)
   atorvastatin-lactone [cytosol] → atorvastatin-lactone [endoplasmic reticulum]

168. ATVLACitr (reversible) (MA-R13010_REV)
   atorvastatin-lactone [endoplasmic reticulum] → atorvastatin-lactone [cytosol]

169. uptake of atorvastatin-lactone into hepatocytes (reversible) (MA-R12518_REV)
   HCO3- [extracellular] + atorvastatin-lactone [cytosol] → HCO3- [cytosol] + atorvastatin-lactone [extracellular]
   Genes: Slco1b2 or Slco2b1

170. uptake of atorvastatin-lactone into hepatocytes (MA-R12518)
   HCO3- [cytosol] + atorvastatin-lactone [extracellular] → HCO3- [extracellular] + atorvastatin-lactone [cytosol]
   Genes: Slco1b2 or Slco2b1